Propanoate metabolism in Proteus mirabilis PR03
Subsystem of AGORA2 Proteus mirabilis PR03, a genome-scale metabolic model of Proteus mirabilis PR03, version 2.01. It holds 12 reactions and 21 genes.
Reactions are grouped by the subsystem they have in other AGORA2 strains.

1. 3-Hydroxypropionate Dehydrogenase, EC 1.1.1.59
   3-hydroxypropionate + NAD+ <=> H+ + 3-oxopropanoate + NADH  (cytoplasm)
   Genes: G420_RS0113765
   MetaNetX MNXR161

2. 3-Oxopropanoate:NADP+ oxidoreductase (decarboxylating, CoA-acetylating)
   CoA + 3-oxopropanoate + NADP+ <=> H+ + Malonyl-CoA + NADPH  (cytoplasm)
   Genes: WP_004249769.1 or WP_004243737.1 or G420_RS0100810
   MetaNetX MNXR8994

3. Malonyl CoA pyruvate carboxytransferase
   Malonyl-CoA + Pyruvate <=> Acetyl-CoA + Oxaloacetate  (cytoplasm)
   Genes: G420_RS0112765 or WP_004246197.1
   MetaNetX MNXR14578

4. 2-Methylcitrate Synthase, EC 2.3.3.5
   H2O + Oxaloacetate + Propanoyl-CoA => 2-methylcitrate(3-) + CoA + H+  (cytoplasm)
   Genes: G420_RS0107125
   Rhea 23783; KEGG R00931; MetaNetX MNXR101417

5. 2-methylcitrate dehydratase, EC 4.2.1.79
   2-methylcitrate(3-) => (Z)-but-2-ene-1,2,3-tricarboxylate + H2O  (cytoplasm)
   Genes: WP_017827742.1
   MetaNetX MNXR33677

6. S 2 Methyl 3 oxopropanoyl CoA pyruvate carboxyltransferase
   (S)-methylmalonyl-CoA(5-) + Pyruvate <=> Oxaloacetate + Propanoyl-CoA  (cytoplasm)
   Genes: WP_004246197.1 or G420_RS0112765
   MetaNetX MNXR84576

7. Phosphate acetyltransferase, EC 2.3.1.8
   phosphate + Propanoyl-CoA => CoA + Propanoyl phosphate  (cytoplasm)
   Genes: WP_017827864.1 or G420_RS0117680
   MetaNetX MNXR4501

8. Propionate kinase, EC 2.7.2.1
   ADP + Propanoyl phosphate <=> ATP + Propionate  (cytoplasm)
   Genes: G420_RS0117675 or WP_004243716.1
   MetaNetX MNXR4375

9. Acetate Coenzyme A Ligase (ADP-Forming), EC 6.2.1.13
   ATP + CoA + Propionate => ADP + phosphate + Propanoyl-CoA  (cytoplasm)
   Genes: (WP_004249862.1 or G420_RS0112905) and unknown gene
   MetaNetX MNXR95221

10. Acetoacetyl Coenzyme A:Acetate Coa-Transferase, EC 6.2.1.16
   Acetoacetate + ATP + CoA => Acetoacetyl-CoA + AMP + Diphosphate  (cytoplasm)
   Genes: (G420_RS0104805 or G420_RS0109225 or WP_004242778.1) and unknown gene
   Rhea 16120; KEGG R01357; MetaNetX MNXR95136

11. (S)-Methylmalonyl-CoA hydrolase
   H2O + (S)-methylmalonyl-CoA(5-) <=> Methylmalonate + CoA + H+  (cytoplasm)
   Genes: G420_RS0117060
   MetaNetX MNXR84987

12. 2-Oxobutanoate formate lyase, EC 2.3.1.54
   2-Oxobutanoate + CoA => Formate + Propanoyl-CoA  (cytoplasm)
   Genes: G420_RS0107370 or G420_RS0101920 or G420_RS0102615
   MetaNetX MNXR3938

Genes: G420_RS0113765, G420_RS0104805, G420_RS0109225, WP_004242778.1, WP_004249862.1, G420_RS0112905, G420_RS0112765, WP_004246197.1, WP_017827742.1, G420_RS0107125, G420_RS0117060, WP_004249769.1, WP_004243737.1, G420_RS0100810, G420_RS0107370, G420_RS0101920, G420_RS0102615, G420_RS0117675, WP_004243716.1, WP_017827864.1, G420_RS0117680